Plant polysaccharide degradation in Salmonella enterica subsp enterica serovar Enteritidis str 543463 42 20
Subsystem of AGORA2 Salmonella enterica subsp enterica serovar Enteritidis str 543463 42 20, a genome-scale metabolic model of Salmonella enterica subsp enterica serovar Enteritidis str 543463 42 20, version 2.01. It holds 3 reactions and 1 gene.

reaction | equation | compartment | EC | gene rule | PMID
a-galactosidase (melibiose) | H2O + Melibiose → D-Galactose + D-glucose | cytosol | 3.2.1.22 | SEEE4220_RS41880 | -
a-galactosidase (stachyose) | H2O + Stachyose ⇌ D-Galactose + Raffinose | cytosol | 3.2.1.22 | SEEE4220_RS41880 | -
Raffinose galactohydrolase | H2O + Raffinose → D-Galactose + Sucrose | cytosol | 3.2.1.22 | SEEE4220_RS41880 | -